AGORA2 Helicobacter pylori PeCan4: Reactions with no subsystem
Organism: Helicobacter pylori PeCan4
1 reaction.

- 0.0030965 10-Formyltetrahydrofolate + 0.0030965 2-Demethylmenaquinone 8 + 0.0030965 5-Methyltetrahydrofolate + 0.0030965 acyl carrier protein + 0.025011 Peptidoglycan polymer (n subunits) + 0.0030965 Adenosylcobalamin + 0.42793 L-alanine + 0.0030965 S-Adenosyl-L-methionine + 0.2467 L-arginine + 0.20083 L-asparagine + 0.20083 L-aspartate + 40.1102 ATP + 0.0030965 calcium(2+) + 0.0030965 Chloride + 0.010648 cardiolipin (tetraoctadecanoyl, n-C18:0) + 0.010648 cardiolipin (14-methyl-hexadecanoyl, anteiso-C17) + 0.010648 cardiolipin (15-methyl-hexadecanoyl, iso-C17) + 0.0030965 CoA + 0.0030965 Co2+ + 0.025011 core oligosaccharide lipid A + 0.084104 CTP + 0.0030965 Cu2+ + 0.076147 L-cysteine + 0.019579 dATP + 0.012465 dCTP + 0.012465 dGTP + DNA replication + 0.02504 dTDP-L-rhamnose + 0.019579 dTTP + 0.0030965 FAD + 0.0030965 Fe2+ + 0.0030965 Fe3+ + 0.21909 L-glutamine + 0.21909 L-glutamate + 0.50987 Glycine + 0.0030965 Reduced glutathione + 0.13541 GTP + 35.5403 H2O + 0.079264 L-histidine + 0.2418 L-isoleucine + 0.0030965 potassium + 0.02504 KDO(2)-lipid IV(A) with laurate + 0.37539 L-leucine + 0.28544 L-lysine + 0.1278 L-methionine + 0.0030965 magnesium + 0.0030965 Mn2+ + 0.0030965 Menaquinone 8 + 0.0030965 NAD+ + 0.0030965 NADP+ + 0.010648 phosphatidylethanolamine (dioctadecanoyl, n-C18:0) + 0.010648 Phosphatidylethanolamine (14-methyl-hexadecanoyl, anteiso-C17) + 0.010648 Phosphatidylethanolamine (15-methyl-hexadecanoyl, iso-C17) + 0.010648 Phosphatidylglycerol (dioctadecanoyl, n-C18:0) + 0.010648 Phosphatidylglycerol (14-methyl-hexadecanoyl, anteiso-C17) + 0.010648 Phosphatidylglycerol (15-methyl-hexadecanoyl, iso-C17) + 0.15452 L-phenylalanine + 0.0030965 Protoheme + 0.18435 L-proline + Protein biosynthesis + 0.0030965 Putrescine + 0.0030965 Pyridoxal 5-phosphate + 0.0030965 Ubiquinone-8 + 0.0030965 Riboflavin + RNA transcription + 0.17946 L-serine + 0.0030965 Siroheme + 0.0030965 sulfate + 0.0030965 Spermidine + 0.0030965 5,6,7,8-Tetrahydrofolate + 0.0030965 Thiamine diphosphate + 0.21107 L-threonine + 0.047202 L-tryptophan + 0.12068 L-tyrosine + 0.025011 Undecaprenyl diphosphate + 0.090832 UTP + 0.35223 L-valine + 0.0030965 Zinc -> 0.025011 Peptidoglycan polymer (n-1 subunits) + 40 ADP + 0.0030965 apoprotein + Produced biomass + 0.0030965 Cobinamide + 0.0030965 5,6-Dimethylbenzimidazole + 40 H+ + 39.9969 phosphate + 0.48461 Diphosphate in the cytoplasm. bio1, no gene assigned.